glycogen degradation II in Ectocarpus
Subsystem of phaeogem Ectocarpus sp2 MALE, a genome-scale metabolic model of Ectocarpus. It holds 5 reactions and 17 genes.

1. ATP:D-glucose 6-phosphotransferase
   D-glucopyranose + ATP -> D-glucopyranose 6-phosphate + ADP + H+  (cytosol)
   Genes: (Ecto_sp2_M_contig4908_11258_1) or (Ecto_sp2_M_contig2671_7387_1) or (Ecto_sp2_M_contig932_16252_1) or (Ecto_sp2_M_contig1446_3087_1) or (Ecto_sp2_M_contig8246_15231_1) or (Ecto_sp2_M_contig6449_13345_1) or (Ecto_sp2_M_contig2671_7387_1 and Ecto_sp2_M_contig4908_11258_1)

2. phosphoglucomutase
   α-D-glucopyranose 1-phosphate <-> D-glucopyranose 6-phosphate  (cytosol)
   Genes: (Ecto_sp2_M_contig30018_8132_1) or (Ecto_sp2_M_contig5573_12204_1) or (Ecto_sp2_M_contig15330_3528_1) or (Ecto_sp2_M_contig5113_11559_1) or (Ecto_sp2_M_contig2996_8106_1) or (Ecto_sp2_M_contig1587_3796_1)

3. glycogen phosphorylase
   a glycogen + phosphate -> an α-limit dextrin + α-D-glucopyranose 1-phosphate  (cytosol)
   Genes: Ecto_sp2_M_contig5931_12687_1

4. RXN-19947
   an α-limit dextrin -> a debranched α-limit dextrin  (cytosol)
   Genes: (Ecto_sp2_M_contig6345_13195_1 and Ecto_sp2_M_contig6345_13196_1 and Ecto_sp2_M_contig6345_13197_1 and Ecto_sp2_M_contig1733_4468_1) or (Ecto_sp2_M_contig6345_13197_1) or (Ecto_sp2_M_contig1733_4468_1)

5. maltodextrin phosphorylase
   a debranched α-limit dextrin + phosphate -> α-D-glucopyranose 1-phosphate  (cytosol)
   Genes: Ecto_sp2_M_contig5931_12687_1

Genes: Ecto_sp2_M_contig4908_11258_1, Ecto_sp2_M_contig2671_7387_1, Ecto_sp2_M_contig932_16252_1, Ecto_sp2_M_contig1446_3087_1, Ecto_sp2_M_contig8246_15231_1, Ecto_sp2_M_contig6449_13345_1, Ecto_sp2_M_contig5931_12687_1, Ecto_sp2_M_contig30018_8132_1, Ecto_sp2_M_contig5573_12204_1, Ecto_sp2_M_contig15330_3528_1, Ecto_sp2_M_contig5113_11559_1, Ecto_sp2_M_contig2996_8106_1, Ecto_sp2_M_contig1587_3796_1, Ecto_sp2_M_contig6345_13195_1, Ecto_sp2_M_contig6345_13196_1, Ecto_sp2_M_contig6345_13197_1, Ecto_sp2_M_contig1733_4468_1